AGORA2 Streptococcus mutans U138: Flavonoid, isoflavonoid, and polyphenol metabolism
Organism: Streptococcus mutans U138
15 reactions and 13 genes.

reaction | equation | compartment | EC | gene rule | PMID
AMZMT: S-Adenosyl-L-methionine:zymosterol C-methyltransferase | S-Adenosyl-L-methionine + zymosterol <=> S-Adenosyl-L-homocysteine + Fecosterol + H+ | cytosol | - | I6L88_RS04600 or SMU60_RS06895 | -
CARTNLMT: S-Adenosyl-L-methionine: Cycloartenol Methyltransferase | S-Adenosyl-L-methionine + Cycloartenol <=> 24-Methylenecycloartanol + S-Adenosyl-L-homocysteine + H+ | cytosol | - | SMU60_RS06895 or I6L88_RS04600 | -
HCCOAHCLT: hydroxycinnamoyl-CoA:anthocyanidin 3,5-diglucoside 5-O-glucoside-6-O-hydroxycinnamoyltransferase | Caffeoyl-CoA + Pelargonidin 3,5-di-beta-D-glucoside <=> CoA + H+ + Pelargonidin 3-glucoside 5-caffeoylglucoside | cytosol | - | SMU60_RS05200 | -
HCCOAHCMLT: hydroxycinnamoyl-CoA:anthocyanidin 3,5-diglucoside 5-O-glucoside-6-O-hydroxycinnamoyltransferase | Caffeoyl-CoA + Delphinidin 3,5-diglucoside <=> CoA + Delphinidin 3-glucoside 5-caffoyl-glucoside + H+ | cytosol | - | SMU60_RS05200 | -
HCCOAHCT: hydroxycinnamoyl-CoA:anthocyanidin 3,5-diglucoside 5-O-glucoside-6-O-hydroxycinnamoyltransferase | 4-coumaroyl-CoA(4-) + Pelargonidin 3,5-di-beta-D-glucoside <=> Pelargonidin 3-O-beta-D-glucoside 5-O-(6-coumaroyl-beta-D-glucoside) + CoA | cytosol | - | SMU60_RS05200 | -
HCLCOAHCT: hydroxycinnamoyl-CoA:anthocyanidin 3,5-diglucoside 5-O-glucoside-6-O-hydroxycinnamoyltransferase | 4-coumaroyl-CoA(4-) + Delphinidin 3,5-diglucoside <=> Delphinidin 3-O-beta-D-glucoside 5-O-(6-coumaroyl-beta-D-glucoside) + CoA | cytosol | - | SMU60_RS05200 | -
HCMLCOAHCLT: hydroxycinnamoyl-CoA:anthocyanidin 3,5-diglucoside 5-O-glucoside-6-O-hydroxycinnamoyltransferase | Caffeoyl-CoA + Cyanin <=> Cyanidin 3-glucoside 5-caffeoylglucoside + CoA + H+ | cytosol | - | SMU60_RS05200 | -
HCMLCOAHCT: hydroxycinnamoyl-CoA:anthocyanidin 3,5-diglucoside 5-O-glucoside-6-O-hydroxycinnamoyltransferase | 4-coumaroyl-CoA(4-) + Cyanin <=> Cyanidin 3-O-beta-D-glucoside 5-O-(6-coumaroyl-beta-D-glucoside) + CoA | cytosol | - | SMU60_RS05200 | -
MNDLTOR: (R)-mandelate:NAD+ 2-oxidoreductase | NAD+ + (R)-Mandelate <=> Benzoylformate + H+ + NADH | cytosol | - | SMU60_RS06705 or I6L88_RS04405 | -
RCTRNLOR: (R)-(+)-Citronellal:NAD+ Oxidoreductase | H2O + NAD+ + (R)-(+)-Citronellal <=> Citronellate + 2 H+ + NADH | cytosol | - | I6L88_RS04405 or SMU60_RS06705 | -
SCTRNLOR: (S)-(-)-Citronellal:NAD+ Oxidoreductase | H2O + NAD+ + (S)-3,7-Dimethyloct-6-enal <=> Citronellate + 2 H+ + NADH | cytosol | - | SMU60_RS06705 or I6L88_RS04405 | -
TMCOR: thiomorpholine-3-carboxylate:NADP+ 5,6-oxidoreductase | NADP+ + Thiomorpholine 3-carboxylate <=> 3,4-Dehydrothiomorpholine-3-carboxylate + H+ + NADPH | cytosol | - | I6L88_RS03970 or I6L88_RS03975 or I6L88_RS09460 or WP_002269739.1 | -
TMRPNCOR: thiomorpholine-3-carboxylate:NAD+ 5,6-oxidoreductase | NAD+ + Thiomorpholine 3-carboxylate <=> 3,4-Dehydrothiomorpholine-3-carboxylate + H+ + NADH | cytosol | - | WP_002269739.1 or I6L88_RS09460 or I6L88_RS03975 or I6L88_RS03970 | -
VXNTHNNI: violaxanthin-neoxanthin isomerase (epoxide-opening) | Violaxanthin <=> Neoxanthin | cytosol | - | WP_002282519.1 or WP_002273882.1 or WP_002266686.1 or SMU60_RS04925 | -
VXTHNNXI: violaxanthin-neoxanthin isomerase (epoxide-opening) | 9-cis-Neoxanthin <=> 9-cis-Violaxanthin | cytosol | - | SMU60_RS04925 or WP_002266686.1 or WP_002273882.1 or WP_002282519.1 | -

Genes: I6L88_RS04600, SMU60_RS06895, SMU60_RS05200, SMU60_RS06705, I6L88_RS04405, I6L88_RS03970, I6L88_RS03975, I6L88_RS09460, WP_002269739.1, WP_002282519.1, WP_002273882.1, WP_002266686.1, SMU60_RS04925